AGORA2 Erysipelotrichaceae nov ERR1022417: Peptide metabolism
Organism: Erysipelotrichaceae nov ERR1022417
18 reactions and 6 genes.

1. Hydrolysis of L-alanyl-L-aspartate (ALAASP1c), EC 3.4.11.23
   L-alanyl-L-aspartate + H2O <-> L-alanine + L-aspartate  (cytosol)
   Genes: (ERR1022417.contigs.RAST.CDS.2122 or ERR1022417.contigs.RAST.CDS.1782) or ERR1022417.contigs.RAST.CDS.631 or ERR1022417.contigs.RAST.CDS.1265 or ERR1022417.contigs.RAST.CDS.1060 or (ERR1022417.contigs.RAST.CDS.1060 or ERR1022417.contigs.RAST.CDS.2680)

2. Hydrolysis of L-alanyl-L-glutamine (ALAGLN1c), EC 3.4.11.23
   L-alanyl-L-glutamine + H2O <-> L-alanine + L-glutamine  (cytosol)
   Genes: (ERR1022417.contigs.RAST.CDS.1782 or ERR1022417.contigs.RAST.CDS.2122) or ERR1022417.contigs.RAST.CDS.631 or ERR1022417.contigs.RAST.CDS.1265 or ERR1022417.contigs.RAST.CDS.1060 or (ERR1022417.contigs.RAST.CDS.2680 or ERR1022417.contigs.RAST.CDS.1060)

3. Hydrolysis of L-alanyl-L-glutamate (ALAGLU1c), EC 3.4.11.23
   L-alanyl-L-glutamate + H2O <-> L-alanine + L-glutamate  (cytosol)
   Genes: (ERR1022417.contigs.RAST.CDS.2122 or ERR1022417.contigs.RAST.CDS.1782) or ERR1022417.contigs.RAST.CDS.631 or ERR1022417.contigs.RAST.CDS.1265 or ERR1022417.contigs.RAST.CDS.1060 or (ERR1022417.contigs.RAST.CDS.1060 or ERR1022417.contigs.RAST.CDS.2680)

4. Hydrolysis of L-alanylglycine (ALAGLY1c), EC 3.4.11.23
   L-alanylglycine + H2O <-> L-alanine + Glycine  (cytosol)
   Genes: (ERR1022417.contigs.RAST.CDS.1782 or ERR1022417.contigs.RAST.CDS.2122) or ERR1022417.contigs.RAST.CDS.631 or ERR1022417.contigs.RAST.CDS.1265 or ERR1022417.contigs.RAST.CDS.1060 or (ERR1022417.contigs.RAST.CDS.2680 or ERR1022417.contigs.RAST.CDS.1060)

5. Hydrolysis of L-alanyl-L-histidine (ALAHIS1c), EC 3.4.11.23
   L-alanyl-L-histidine + H2O <-> L-alanine + L-histidine  (cytosol)
   Genes: (ERR1022417.contigs.RAST.CDS.2122 or ERR1022417.contigs.RAST.CDS.1782) or ERR1022417.contigs.RAST.CDS.631 or ERR1022417.contigs.RAST.CDS.1265 or ERR1022417.contigs.RAST.CDS.1060 or (ERR1022417.contigs.RAST.CDS.1060 or ERR1022417.contigs.RAST.CDS.2680)

6. Hydrolysis of L-alanyl-L-leucine (ALALEU1c), EC 3.4.11.23
   L-alanyl-L-leucine + H2O <-> L-alanine + L-leucine  (cytosol)
   Genes: (ERR1022417.contigs.RAST.CDS.2122 or ERR1022417.contigs.RAST.CDS.1782) or ERR1022417.contigs.RAST.CDS.631 or ERR1022417.contigs.RAST.CDS.1265 or ERR1022417.contigs.RAST.CDS.1060 or (ERR1022417.contigs.RAST.CDS.1060 or ERR1022417.contigs.RAST.CDS.2680)

7. Hydrolysis of L-alanyl-L-threonine (ALATHR1c), EC 3.4.11.23
   L-alanyl-L-threonine + H2O <-> L-alanine + L-threonine  (cytosol)
   Genes: (ERR1022417.contigs.RAST.CDS.1782 or ERR1022417.contigs.RAST.CDS.2122) or ERR1022417.contigs.RAST.CDS.631 or ERR1022417.contigs.RAST.CDS.1265 or ERR1022417.contigs.RAST.CDS.1060 or (ERR1022417.contigs.RAST.CDS.1060 or ERR1022417.contigs.RAST.CDS.2680)

8. Hydrolysis of L-methionyl-L-alanine (METALA1c), EC 3.4.11.23
   H2O + L-methionyl-L-alanine <-> L-alanine + L-methionine  (cytosol)
   Genes: (ERR1022417.contigs.RAST.CDS.1782 or ERR1022417.contigs.RAST.CDS.2122) or ERR1022417.contigs.RAST.CDS.631 or ERR1022417.contigs.RAST.CDS.1265 or ERR1022417.contigs.RAST.CDS.1060 or (ERR1022417.contigs.RAST.CDS.1060 or ERR1022417.contigs.RAST.CDS.2680)

9. Hydrolysis of Glycyl-L-methionine (GLYMET1c), EC 3.4.11.23
   Glycyl-L-methionine + H2O <-> Glycine + L-methionine  (cytosol)
   Genes: (ERR1022417.contigs.RAST.CDS.1782 or ERR1022417.contigs.RAST.CDS.2122) or ERR1022417.contigs.RAST.CDS.631 or ERR1022417.contigs.RAST.CDS.1265 or ERR1022417.contigs.RAST.CDS.1060 or (ERR1022417.contigs.RAST.CDS.2680 or ERR1022417.contigs.RAST.CDS.1060)

10. Hydrolysis of Glycyl-L-asparagine (GLYASN1c), EC 3.4.11.23
   Glycyl-L-asparagine + H2O <-> L-asparagine + Glycine  (cytosol)
   Genes: (ERR1022417.contigs.RAST.CDS.1782 or ERR1022417.contigs.RAST.CDS.2122) or ERR1022417.contigs.RAST.CDS.631 or ERR1022417.contigs.RAST.CDS.1265 or ERR1022417.contigs.RAST.CDS.1060 or (ERR1022417.contigs.RAST.CDS.2680 or ERR1022417.contigs.RAST.CDS.1060)

11. Hydrolysis of Glycyl-L-aspartate (GLYASP1c), EC 3.4.11.23
   Glycyl-L-aspartate + H2O <-> L-aspartate + Glycine  (cytosol)
   Genes: (ERR1022417.contigs.RAST.CDS.1782 or ERR1022417.contigs.RAST.CDS.2122) or ERR1022417.contigs.RAST.CDS.631 or ERR1022417.contigs.RAST.CDS.1265 or ERR1022417.contigs.RAST.CDS.1060 or (ERR1022417.contigs.RAST.CDS.1060 or ERR1022417.contigs.RAST.CDS.2680)

12. Hydrolysis of Glycyl-L-glutamine (GLYGLN1c), EC 3.4.11.23
   Glycyl-L-glutamine + H2O <-> L-glutamine + Glycine  (cytosol)
   Genes: (ERR1022417.contigs.RAST.CDS.1782 or ERR1022417.contigs.RAST.CDS.2122) or ERR1022417.contigs.RAST.CDS.631 or ERR1022417.contigs.RAST.CDS.1265 or ERR1022417.contigs.RAST.CDS.1060 or (ERR1022417.contigs.RAST.CDS.2680 or ERR1022417.contigs.RAST.CDS.1060)

13. Hydrolysis of Glycyl-L-glutamate (GLYGLU1c), EC 3.4.11.23
   Glycyl-L-glutamate + H2O <-> L-glutamate + Glycine  (cytosol)
   Genes: (ERR1022417.contigs.RAST.CDS.2122 or ERR1022417.contigs.RAST.CDS.1782) or ERR1022417.contigs.RAST.CDS.631 or ERR1022417.contigs.RAST.CDS.1265 or ERR1022417.contigs.RAST.CDS.1060 or (ERR1022417.contigs.RAST.CDS.2680 or ERR1022417.contigs.RAST.CDS.1060)

14. Hydrolysis of Glycylleucine (GLYLEUHYDROc), EC 3.4.11.2
   Glycylleucine + H2O <-> Glycine + L-leucine  (cytosol)
   Genes: (ERR1022417.contigs.RAST.CDS.1782 or ERR1022417.contigs.RAST.CDS.2122) or ERR1022417.contigs.RAST.CDS.631 or ERR1022417.contigs.RAST.CDS.1265 or ERR1022417.contigs.RAST.CDS.1060 or (ERR1022417.contigs.RAST.CDS.2680 or ERR1022417.contigs.RAST.CDS.1060)

15. Hydrolysis of Glycylphenylalanine (GLYPHEHYc), EC 3.4.11.2
   Glycylphenylalanine + H2O <-> Glycine + L-phenylalanine  (cytosol)
   Genes: (ERR1022417.contigs.RAST.CDS.2122 or ERR1022417.contigs.RAST.CDS.1782) or ERR1022417.contigs.RAST.CDS.631 or ERR1022417.contigs.RAST.CDS.1265 or ERR1022417.contigs.RAST.CDS.1060 or (ERR1022417.contigs.RAST.CDS.2680 or ERR1022417.contigs.RAST.CDS.1060)

16. Hydrolysis of Prolylglycine (GLYPROPRO1c), EC 3.4.13.18
   Glycylproline + H2O <-> Glycine + L-proline  (cytosol)
   Genes: (ERR1022417.contigs.RAST.CDS.1782 or ERR1022417.contigs.RAST.CDS.2122) or ERR1022417.contigs.RAST.CDS.631 or ERR1022417.contigs.RAST.CDS.1265 or ERR1022417.contigs.RAST.CDS.1060 or (ERR1022417.contigs.RAST.CDS.2680 or ERR1022417.contigs.RAST.CDS.1060)

17. Hydrolysis of Glycyl-L-tyrosine (GLYTYR1c), EC 3.4.11.23
   Glycyl-L-tyrosine + H2O <-> Glycine + L-tyrosine  (cytosol)
   Genes: (ERR1022417.contigs.RAST.CDS.1782 or ERR1022417.contigs.RAST.CDS.2122) or ERR1022417.contigs.RAST.CDS.631 or ERR1022417.contigs.RAST.CDS.1265 or ERR1022417.contigs.RAST.CDS.1060 or (ERR1022417.contigs.RAST.CDS.1060 or ERR1022417.contigs.RAST.CDS.2680)

18. Gly-Cys aminopeptidase (AMPTASEGC)
   Gly-Cys + H2O -> L-cysteine + Glycine  (cytosol)
   Genes: (ERR1022417.contigs.RAST.CDS.2122 or ERR1022417.contigs.RAST.CDS.1782) or ERR1022417.contigs.RAST.CDS.631 or ERR1022417.contigs.RAST.CDS.1265 or ERR1022417.contigs.RAST.CDS.1060 or (ERR1022417.contigs.RAST.CDS.2680 or ERR1022417.contigs.RAST.CDS.1060)